One subsystem of model_project_jg_please_work (BioSystemsUM/biomeneco), a genome-scale metabolic model of an organism or community that the file does not name: 4 reactions and 3 genes.

reaction | equation | compartment | EC | gene rule | PMID
(3R)-3-Hydroxytetradecanoyl-[acyl-carrier protein] + UDP-N-acetyl-alpha-D-glucosamine => Acyl-carrier protein + UDP-3-O-(3-hydroxytetradecanoyl)-N-acetylglucosamine | (3R)-3-Hydroxytetradecanoyl-[acyl-carrier protein] + UDP-N-acetyl-alpha-D-glucosamine -> UDP-3-O-(3-hydroxytetradecanoyl)-N-acetylglucosamine + Acyl-carrier protein | inlasmic | 2.3.1.129 | WP_010873618.1 | -
UDP-3-O-(3-hydroxytetradecanoyl)-N-acetylglucosamine + H2O <=> UDP-3-O-(3-hydroxytetradecanoyl)-D-glucosamine + Acetate | UDP-3-O-(3-hydroxytetradecanoyl)-N-acetylglucosamine + H2O <-> Acetate + UDP-3-O-(3-hydroxytetradecanoyl)-D-glucosamine | inlasmic | 3.5.1.108 | WP_010871635.1 | -
Sedoheptulose 7-phosphate <=> D-glycero-alpha-D-manno-Heptose 7-phosphate | Sedoheptulose 7-phosphate + H+ <-> D-glycero-alpha-D-manno-Heptose 7-phosphate | inlasmic | 5.3.1.28 | WP_010873777.1 | -
Sedoheptulose 7-phosphate <=> D-glycero-beta-D-manno-Heptose 7-phosphate | Sedoheptulose 7-phosphate + H+ <-> D-glycero-beta-D-manno-Heptose 7-phosphate | inlasmic | 5.3.1.28 | WP_010873777.1 | -

Genes: WP_010873618.1, WP_010873777.1, WP_010871635.1

Subsystem: Lipopolysaccharide biosynthesis